Pentose phosphate pathway in Bacillus subtilis subsp. subtilis str. 168
Subsystem of el1_transposed_filled_constrained (YahyaFarooqi/AntiGEM), a genome-scale metabolic model of Bacillus subtilis subsp. subtilis str. 168. It holds 3 reactions and 3 genes.
The model file names no subsystems; reactions are grouped by the subsystem or pathway that their identifiers have in BiGG, VMH, KEGG or MetaCyc, so a group may be only a fragment of its pathway.

- Alpha-D-Ribose 5-phosphate <=> D-Ribulose 5-phosphate in the cytosol. Ribose-5-phosphate isomerase (EC 5.3.1.6), encoded by rpiB. MetaNetX MNXR104084.
- Glyceraldehyde 3-phosphate + Sedoheptulose 7-phosphate <=> D-Erythrose 4-phosphate + D-Fructose 6-phosphate in the cytosol. Transaldolase (EC 2.2.1.2), encoded by tal. Rhea 17056, 17055; KEGG R01827; MetaNetX MNXR104715.
- D-Erythrose 4-phosphate + D-Xylulose 5-phosphate <=> D-Fructose 6-phosphate + Glyceraldehyde 3-phosphate in the cytosol. Transketolase (EC 2.2.1.1), encoded by tktA. Rhea 27627, 27628; KEGG R01830; MetaNetX MNXR104869.